Model Exported from COBRA Toolbox (hongzhonglu/yeast_GEM_multi_omics_analysis): C5-branched dibasic acid metabolism
Organism: Saccharomyces cerevisiae S288C
3 reactions and 2 genes.

1. itaconate-CoA ligase (ADP-forming)
   ATP + CoA + itaconate ⇌ ADP + itaconyl-CoA + phosphate  (cytoplasm)
   Genes: LSC2 and LSC1

2. spontaneous cis-aconitate(3-) to trans-aconitate
   cis-aconitate ⇌ trans-aconitate  (cytoplasm)

3. spontaneous cis-aconitate(3-) to trans-aconitate
   cis-aconitate ⇌ trans-aconitate  (cytoplasm)